Glycolate and Glyoxylate Degradation (SMP0412900)

Organism: Escherichia coli O55:H7 str. CB9615
Category: Metabolite Pathway / Metabolic
Propagated by homology from SMP0000847

Description
Glycolic acid is introduced into the cytoplasm through either a glycolate / lactate:H+ symporter or a acetate / glycolate transporter. Once inside, glycolic acid reacts with an oxidized electron-transfer flavoprotein through a glycolate oxidase resulting in a reduced acceptor and glyoxylic acid. Glyoxylic acid can also be obtained from the introduction of glyoxylic acid. It can also be obtained from the metabolism of (S)-allantoin. S-allantoin is introduced into the cytoplasm through a purine and pyrimidine transporter(allantoin specific). Once inside, the compound reacts with water through a allantoinase resulting in hydrogen ion and allantoic acid. Allantoic acid then reacts with water and hydrogen ion through a allantoate amidohydrolase resulting in a carbon dioxide, ammonium and S-ureidoglycine. The latter compound reacts with water through a S-ureidoglycine aminohydrolase resulting in ammonium and S-ureidoglycolic acid which in turn reacts with a Ureidoglycolate lyase resulting in urea and glyoxylic acid. Glyoxylic acid can either be metabolized into L-malic acid by a reaction with acetyl-CoA and Water through a malate synthase G which also releases hydrogen ion and Coenzyme A. L-malic acid is then incorporated into the TCA cycle. Glyoxylic acid can also be metabolized by glyoxylate carboligase, releasing a carbon dioxide and tartronate semialdehyde. The latter compound is then reduced by an NADH driven tartronate semialdehyde reductase 2 resulting in glyceric acid. Glyceric acid is phosphorylated by a glycerate kinase 2 resulting in a 3-phosphoglyceric acid. This compound is then integrated into various other pathways: cysteine biosynthesis, serine biosynthesis and glycolysis and pyruvate dehydrogenase.

References
PMID 10601204, PMID 9278503, PMID 16738553, PMID 1705543, PMID 7925370, PMID 8606183, PMID 16397293